Metabolic pathways - Talaromyces rugulosus (part 6 of 10)
KEGG pathway trg01100
Organism: Talaromyces rugulosus (Eukaryotes > Fungi > Ascomycetes > Eurotiomycetes)
Derived from the reference map by orthology, which does not show that the pathway is active here.

## Further reactions
  Pyridoxine phosphate <=> Pyridoxal phosphate. Pyridoxine phosphate + Oxygen <=> Hydrogen peroxide + Pyridoxal phosphate (R00278, EC 1.4.3.5). Catalysed by pyridoxamine 5'-phosphate oxidase: TRUGW13939_05550, TRUGW13939_06360.
  D-Galactonate <=> 2-Dehydro-3-deoxy-D-galactonate. D-Galactonate <=> 2-Dehydro-3-deoxy-D-galactonate + H2O (R03033, EC 4.2.1.6). Catalysed by galactonate dehydratase: TRUGW13939_02224, TRUGW13939_03157.
  L-Tryptophan <=> Tryptamine. L-Tryptophan <=> Tryptamine + CO2 (R00685, EC 4.1.1.105, 4.1.1.28). Catalysed by aromatic-L-amino-acid/L-tryptophan decarboxylase: TRUGW13939_07322.
  2-trans,6-trans-Farnesal <=> Farnesoic acid. 2-trans,6-trans-Farnesal + NAD+ + H2O <=> Farnesoic acid + NADH + H+ (R08146, EC 1.2.1.3). Catalysed by aldehyde dehydrogenase (NAD+): TRUGW13939_00190, TRUGW13939_02044, TRUGW13939_02051, TRUGW13939_04436, TRUGW13939_04594, TRUGW13939_08615, TRUGW13939_08802, TRUGW13939_09007, TRUGW13939_09390, TRUGW13939_09906, TRUGW13939_10261, TRUGW13939_11946.
  5,6-Dihydrouracil <=> 3-Ureidopropionate. 5,6-Dihydrouracil + H2O <=> 3-Ureidopropionate (R02269, EC 3.5.2.2). Catalysed by dihydropyrimidinase: TRUGW13939_00348, TRUGW13939_10448.
  (R)-5,6-Dihydrothymine <=> (R)-3-Ureidoisobutyrate. (R)-5,6-Dihydrothymine + H2O <=> (R)-3-Ureidoisobutyrate (R03055, EC 3.5.2.2). Catalysed by dihydropyrimidinase: TRUGW13939_00348, TRUGW13939_10448.
  L-Threonine <=> 2-Oxobutanoate. L-Threonine <=> 2-Oxobutanoate + Ammonia (R00996, EC 4.3.1.19). Catalysed by threonine dehydratase: TRUGW13939_09926; L-serine/L-threonine ammonia-lyase: TRUGW13939_09880.
  (Gal)1 (GlcNAc)2 (S)1 <=> (Gal)1 (GlcNAc)1 (S)1. G13074 + H2O <=> G01391 + N-Acetyl-D-glucosamine (R07809, EC 3.2.1.52). Catalysed by hexosaminidase: TRUGW13939_00973, TRUGW13939_01786, TRUGW13939_02237, TRUGW13939_07938.
  (Gal)1 (GlcNAc)2 (S)2 <=> (Gal)1 (GlcNAc)1 (S)1. G13073 + H2O <=> G01391 + N-Acetyl-D-glucosamine 6-sulfate (R07810, EC 3.2.1.52). Catalysed by hexosaminidase: TRUGW13939_00973, TRUGW13939_01786, TRUGW13939_02237, TRUGW13939_07938.
  L-Cystathionine <=> L-Cysteine. L-Cystathionine + H2O <=> L-Cysteine + Ammonia + 2-Oxobutanoate (R01001, EC 4.4.1.1). Catalysed by cystathionine gamma-lyase: TRUGW13939_01114.
  L-Tyrosine <=> Tyramine. L-Tyrosine <=> Tyramine + CO2 (R00736, EC 4.1.1.28). Catalysed by aromatic-L-amino-acid/L-tryptophan decarboxylase: TRUGW13939_07322.
  (2R)-3-Sulfolactate <=> 3-Sulfopyruvate. (2R)-3-Sulfolactate + NAD+ <=> 3-Sulfopyruvate + NADH + H+ (R07136, EC 1.1.1.37). Catalysed by malate dehydrogenase: TRUGW13939_06967, TRUGW13939_07259.
  O-Phospho-L-homoserine <=> L-Threonine. O-Phospho-L-homoserine + H2O <=> L-Threonine + Orthophosphate (R01466, EC 4.2.3.1). Catalysed by threonine synthase: TRUGW13939_05101.
  Pantothenate <=> D-4'-Phosphopantothenate. ATP + Pantothenate <=> ADP + D-4'-Phosphopantothenate (R03018, EC 2.7.1.33). Catalysed by type II pantothenate kinase: TRUGW13939_11007.
  D-4'-Phosphopantothenate <=> (R)-4'-Phosphopantothenoyl-L-cysteine. ATP + D-4'-Phosphopantothenate + L-Cysteine <=> AMP + Diphosphate + (R)-4'-Phosphopantothenoyl-L-cysteine (R04230, EC 6.3.2.51). Catalysed by phosphopantothenate---cysteine ligase (ATP): TRUGW13939_10993.
  Dephospho-CoA <=> CoA. ATP + Dephospho-CoA <=> ADP + CoA (R00130, EC 2.7.1.24). Catalysed by dephospho-CoA kinase: TRUGW13939_02642.
  (GlcNAc)2 (Man)5 (Asn)1 => (GlcNAc)2 (Man)9 (Asn)1. GDP-D-mannose + G10694 <=> GDP + G01813 (R08599, EC 2.4.1.232). Catalysed by alpha 1,6-mannosyltransferase: TRUGW13939_00569, TRUGW13939_10718.
  3-Geranylgeranylindole <=> 10,11-Epoxy-3-geranylgeranylindole. 3-Geranylgeranylindole + Oxygen + NADPH + H+ <=> 10,11-Epoxy-3-geranylgeranylindole + NADP+ + H2O (R10350, EC 1.14.13.-). Catalysed by FAD dependent monooxygenase: TRUGW13939_08990.
  Emindole SB <=> 14,15-Epoxyemindole SB. Emindole SB + Oxygen + NADPH + H+ <=> 14,15-Epoxyemindole SB + NADP+ + H2O (R10351, EC 1.14.13.-). Catalysed by FAD dependent monooxygenase: TRUGW13939_08990.
  Acetoacetate <=> (R)-3-Hydroxybutanoate. (R)-3-Hydroxybutanoate + NAD+ <=> Acetoacetate + NADH + H+ (R01361, EC 1.1.1.30). Catalysed by 3-hydroxybutyrate dehydrogenase: TRUGW13939_10661.
  Fumiquinazoline A <=> Fumiquinazoline C. Fumiquinazoline A + Oxygen <=> Fumiquinazoline C + Hydrogen peroxide (R12420, EC 1.5.3.-). Catalysed by fumiquinazoline A oxidase: TRUGW13939_02411.
  8-Amino-7-(carboxyamino)nonanoate <=> Dethiobiotin. 8-Amino-7-(carboxyamino)nonanoate + ATP <=> Dethiobiotin + ADP + Orthophosphate (R12934, EC 6.3.3.3). Catalysed by bifunctional dethiobiotin synthetase / spermidine---8-amino-7-oxononanoate transaminase: TRUGW13939_04272.
  N-Acetyl-alpha-D-galactosamine 1-phosphate <=> UDP-N-acetyl-D-galactosamine. UTP + N-Acetyl-alpha-D-galactosamine 1-phosphate <=> Diphosphate + UDP-N-acetyl-D-galactosamine (R10183, EC 2.7.7.83). Catalysed by UDP-N-acetylglucosamine/UDP-N-acetylgalactosamine diphosphorylase: TRUGW13939_02107.
  Testosterone <=> Dihydrotestosterone. Dihydrotestosterone + NADP+ <=> Testosterone + NADPH + H+ (R02497, EC 1.3.1.22). Catalysed by 3-oxo-5-alpha-steroid 4-dehydrogenase 3 / polyprenol reductase: TRUGW13939_03718.
  1D-myo-Inositol 3-phosphate <=> myo-Inositol. 1D-myo-Inositol 3-phosphate + H2O <=> myo-Inositol + Orthophosphate (R01187, EC 3.1.3.25). Catalysed by myo-inositol-1(or 4)-monophosphatase: TRUGW13939_09334.
  5-Hydroxy-L-tryptophan <=> Serotonin. 5-Hydroxy-L-tryptophan <=> Serotonin + CO2 (R02701, EC 4.1.1.28). Catalysed by aromatic-L-amino-acid/L-tryptophan decarboxylase: TRUGW13939_07322.
  (S)-Malate <=> Pyruvate + CO2. (S)-Malate + NADP+ <=> Pyruvate + CO2 + NADPH + H+ (R00216, EC 1.1.1.40). Catalysed by malate dehydrogenase (oxaloacetate-decarboxylating)(NADP+): TRUGW13939_06210.
  D-erythro-3-Methylmalate <=> 2-Oxobutanoate. 2-Oxobutanoate + CO2 + NADH + H+ <=> D-erythro-3-Methylmalate + NAD+ (R00994, EC 1.1.1.85). Catalysed by 3-isopropylmalate dehydrogenase: TRUGW13939_00017, TRUGW13939_03028, TRUGW13939_06714, TRUGW13939_09220.
  [Lipoyl-carrier protein E2]-N6-octanoyl-L-lysine <=> Enzyme N6-(dihydrolipoyl)lysine. [Lipoyl-carrier protein E2]-N6-octanoyl-L-lysine + [Fe-S] cluster scaffold protein carrying a [4Fe-4S]2+ cluster + 2 S-Adenosyl-L-methionine + 2 Reduced [2Fe-2S] ferredoxin + 8 H+ <=> Enzyme N6-(dihydrolipoyl)lysine + [Fe-S] cluster scaffold protein + 2 Hydrogen sulfide + 4 Fe2+ + 2 L-Methionine + 2 5'-Deoxyadenosine + 2 Oxidized [2Fe-2S] ferredoxin (R12423, EC 2.8.1.8). Catalysed by lipoyl synthase: TRUGW13939_11121.
  2,5-Dioxopentanoate <=> 2-Oxoglutarate. 2,5-Dioxopentanoate + NADP+ + H2O <=> 2-Oxoglutarate + NADPH + H+ (R00264, EC 1.2.1.3). Catalysed by aldehyde dehydrogenase (NAD+): TRUGW13939_00190, TRUGW13939_02044, TRUGW13939_02051, TRUGW13939_04436, TRUGW13939_04594, TRUGW13939_08615, TRUGW13939_08802, TRUGW13939_09007, TRUGW13939_09390, TRUGW13939_09906, TRUGW13939_10261, TRUGW13939_11946.
  5-(2-Hydroxyethyl)-4-methylthiazole <=> 4-Methyl-5-(2-phosphooxyethyl)thiazole. ATP + 5-(2-Hydroxyethyl)-4-methylthiazole <=> ADP + 4-Methyl-5-(2-phosphooxyethyl)thiazole (R04448, EC 2.7.1.50). Catalysed by thiamine-phosphate diphosphorylase / hydroxyethylthiazole kinase: TRUGW13939_06291.
  4-Amino-5-hydroxymethyl-2-methylpyrimidine diphosphate + 4-Methyl-5-(2-phosphooxyethyl)thiazole <=> Thiamin monophosphate. 4-Amino-5-hydroxymethyl-2-methylpyrimidine diphosphate + 4-Methyl-5-(2-phosphooxyethyl)thiazole <=> Diphosphate + Thiamin monophosphate (R03223, EC 2.5.1.3). Catalysed by thiamine-phosphate diphosphorylase / hydroxyethylthiazole kinase: TRUGW13939_06291.
  4'-Apo-beta,psi-caroten-4'-al <=> Neurosporaxanthin. 4'-Apo-beta,psi-caroten-4'-al + NAD+ + H2O <=> Neurosporaxanthin + NADH + H+ (R09783, EC 1.2.1.82). Catalysed by beta-apo-4'-carotenal oxygenase: TRUGW13939_10770.
  Prephenate <=> 3-(4-Hydroxyphenyl)pyruvate. Prephenate + NADP+ <=> 3-(4-Hydroxyphenyl)pyruvate + CO2 + NADPH + H+ (R01730, EC 1.3.1.13). Catalysed by prephenate dehydrogenase (NADP+): TRUGW13939_07821.
  1D-myo-Inositol 1,3,4,6-tetrakisphosphate <=> 1D-myo-Inositol 1,3,4,5,6-pentakisphosphate. ATP + 1D-myo-Inositol 1,3,4,6-tetrakisphosphate <=> ADP + 1D-myo-Inositol 1,3,4,5,6-pentakisphosphate (R03478, EC 2.7.1.140). Catalysed by inositol-polyphosphate multikinase: TRUGW13939_05606.
  1D-myo-Inositol 1,3,4,5,6-pentakisphosphate <=> Phytic acid. Phytic acid + ADP <=> 1D-myo-Inositol 1,3,4,5,6-pentakisphosphate + ATP (R05202, EC 2.7.1.158). Catalysed by inositol-pentakisphosphate 2-kinase: TRUGW13939_11422.
  L-Arogenate <=> L-Phenylalanine. L-Arogenate <=> L-Phenylalanine + H2O + CO2 (R00691, EC 4.2.1.51). Catalysed by prephenate dehydratase: TRUGW13939_07970.
  L-Glutamate 5-semialdehyde <=> L-Glutamate. L-Glutamate 5-semialdehyde + NADP+ + H2O <=> L-Glutamate + NADPH + H+ (R13148, EC 1.2.1.88). Catalysed by 1-pyrroline-5-carboxylate dehydrogenase: TRUGW13939_01366, TRUGW13939_06537.
  myo-Inositol <=> D-Glucuronate. myo-Inositol + Oxygen <=> D-Glucuronate + H2O (R01184, EC 1.13.99.1). Catalysed by inositol oxygenase: TRUGW13939_07844, TRUGW13939_08686.
  O-Acetyl-L-serine + Hydrogen sulfide <=> L-Cysteine. O-Acetyl-L-serine + Hydrogen sulfide <=> L-Cysteine + Acetate (R00897, EC 2.5.1.47). Catalysed by cysteine synthase: TRUGW13939_01248, TRUGW13939_08510; O-acetylhomoserine/O-acetylserine sulfhydrylase: TRUGW13939_02560, TRUGW13939_07555, TRUGW13939_07884.
  N-Acylsphingosine <=> Glucosylceramide. UDP-glucose + N-Acylsphingosine <=> UDP + Glucosylceramide (R01497, EC 2.4.1.80). Catalysed by ceramide glucosyltransferase: TRUGW13939_08332.
  Betaine aldehyde <=> Betaine. Betaine aldehyde + NAD+ + H2O <=> Betaine + NADH + 2 H+ (R02565, EC 1.2.1.8). Catalysed by betaine-aldehyde dehydrogenase: TRUGW13939_01926.
  Betaine aldehyde <=> Betaine. Betaine aldehyde + NADP+ + H2O <=> Betaine + NADPH + 2 H+ (R02566, EC 1.2.1.8). Catalysed by betaine-aldehyde dehydrogenase: TRUGW13939_01926.
  Hexadecanoic acid <=> Palmitoyl-CoA. ATP + Hexadecanoic acid + CoA <=> AMP + Palmitoyl-CoA + Diphosphate (R01280, EC 6.2.1.3). Catalysed by long-chain-fatty-acid---CoA ligase: TRUGW13939_01895, TRUGW13939_07887.
  Ubiquinone + NADH + H+ => Ubiquinol + NAD+. Ubiquinone + NADH + H+ + 4 H+ <=> Ubiquinol + NAD+ + 4 H+ (R11945, EC 7.1.1.2). Catalysed by NADH dehydrogenase (ubiquinone) Fe-S protein 1: TRUGW13939_11509; NADH dehydrogenase (ubiquinone) Fe-S protein 2: TRUGW13939_05328; NADH dehydrogenase (ubiquinone) Fe-S protein 3: TRUGW13939_06532; NADH dehydrogenase (ubiquinone) Fe-S protein 7: TRUGW13939_03527, TRUGW13939_08009; NADH dehydrogenase (ubiquinone) Fe-S protein 8: TRUGW13939_03318; NADH dehydrogenase (ubiquinone) flavoprotein 2: TRUGW13939_06028.
  Ubiquinone + Succinate <=> Ubiquinol + Fumarate (R13223, EC 1.3.5.1). Catalysed by succinate dehydrogenase (ubiquinone) flavoprotein subunit: TRUGW13939_04565; succinate dehydrogenase (ubiquinone) iron-sulfur subunit: TRUGW13939_01606.
  D-Ribose 5-phosphate <=> 5-Phospho-alpha-D-ribose 1-diphosphate. ATP + D-Ribose 5-phosphate <=> AMP + 5-Phospho-alpha-D-ribose 1-diphosphate (R01049, EC 2.7.6.1). Catalysed by ribose-phosphate pyrophosphokinase: TRUGW13939_00258, TRUGW13939_02774, TRUGW13939_04461, TRUGW13939_06970.
  (Glc)3 (GlcNAc)2 (Man)9 (PP-Dol)1 + Protein asparagine <=> Dolichyl diphosphate + (Glc)3 (GlcNAc)2 (Man)9 (Asn)1. Protein asparagine + G00008 <=> Dolichyl diphosphate + G00009 (R05976, EC 2.4.99.18). Catalysed by dolichyl-diphosphooligosaccharide---protein glycosyltransferase: TRUGW13939_01125; dolichyl-diphosphooligosaccharide---protein glycosyltransferase subunit 1 (ribophorin I): TRUGW13939_06036; dolichyl-diphosphooligosaccharide---protein glycosyltransferase subunit 2 (ribophorin II): TRUGW13939_00754; dolichyl-diphosphooligosaccharide---protein glycosyltransferase subunit DAD1/OST2: TRUGW13939_00565; dolichyl-diphosphooligosaccharide---protein glycosyltransferase subunit 3/6: TRUGW13939_06089; dolichyl-diphosphooligosaccharide---protein glycosyltransferase subunit DDOST/WBP1: TRUGW13939_10652.
  ADP + Orthophosphate <=> ATP + H2O. ATP + H2O <=> ADP + Orthophosphate (R00086, EC 3.6.1.5). Catalysed by Golgi apyrase: TRUGW13939_05557.
  D-Ribose 5-phosphate + D-Glyceraldehyde 3-phosphate + L-Glutamine <=> Pyridoxal phosphate. D-Ribose 5-phosphate + D-Glyceraldehyde 3-phosphate + L-Glutamine <=> Pyridoxal phosphate + L-Glutamate + 3 H2O + Orthophosphate (R10089, EC 4.3.3.6). Catalysed by pyridoxal 5'-phosphate synthase pdxS subunit: TRUGW13939_08256; pyridoxal 5'-phosphate synthase pdxT subunit: TRUGW13939_06237.
  2-Oxoadipate <=> Glutaryl-CoA. 2-Oxoadipate + CoA + NAD+ <=> Glutaryl-CoA + CO2 + NADH + H+ (R01933, EC 1.2.1.-). Catalysed by dihydrolipoyl dehydrogenase: TRUGW13939_01820; 2-oxoglutarate dehydrogenase E2 component (dihydrolipoamide succinyltransferase): TRUGW13939_11575.
  3-Dehydroshikimate <=> 3,4-Dihydroxybenzoate. 3-Dehydroshikimate <=> 3,4-Dihydroxybenzoate + H2O (R01627, EC 4.2.1.118). Catalysed by 3-dehydroshikimate dehydratase: TRUGW13939_02950.
  (R)-Mevalonate <=> Mevalonyl-CoA (R13751). Catalysed by mevalonyl-CoA ligase: TRUGW13939_01423, TRUGW13939_09290.
  Anhydromevalonyl-CoA + N5-Hydroxy-L-ornithine <=> N5-Anhydromevalonyl-N5-hydroxy-L-ornithine. N5-Hydroxy-L-ornithine + Anhydromevalonyl-CoA <=> N5-Anhydromevalonyl-N5-hydroxy-L-ornithine + CoA (R13753, EC 2.3.1.-). Catalysed by N5-hydroxy-L-ornithine N5-transacylase: TRUGW13939_01425.
  Malonyl-[acyl-carrier protein] + Hexadecanoyl-[acp] <=> 3-Oxostearoyl-[acp]. Hexadecanoyl-[acp] + Malonyl-[acyl-carrier protein] <=> 3-Oxostearoyl-[acp] + Acyl-carrier protein + CO2 (R07762, EC 2.3.1.179, 2.3.1.199). Catalysed by 3-oxoacyl-[acyl-carrier-protein] synthase II: TRUGW13939_06296; fatty acid elongase 3: TRUGW13939_10209, TRUGW13939_10810.
  3-Oxostearoyl-[acp] <=> (3R)-3-Hydroxyoctadecanoyl-[acyl-carrier protein]. 3-Oxostearoyl-[acp] + NADPH + H+ <=> (3R)-3-Hydroxyoctadecanoyl-[acyl-carrier protein] + NADP+ (R07763, EC 1.1.1.100). Catalysed by 3-oxoacyl-[acyl-carrier protein] reductase: TRUGW13939_01656, TRUGW13939_04359, TRUGW13939_04444, TRUGW13939_08435, TRUGW13939_11664.
  Octanoic acid <=> [Lipoyl-carrier protein E2]-N6-octanoyl-L-lysine. ATP + Octanoic acid + Lipoyl-carrier protein E2 <=> [Lipoyl-carrier protein E2]-N6-octanoyl-L-lysine + AMP + Diphosphate (R12429, EC 6.3.1.20). Catalysed by lipoate---protein ligase: TRUGW13939_03350.
  Hexadecanoic acid <=> Palmitoyl-CoA. Palmitoyl-CoA + H2O <=> CoA + Hexadecanoic acid (R01274, EC 3.1.2.22). Catalysed by palmitoyl-protein thioesterase: TRUGW13939_04084.
  Palmitoyl-CoA + Retinol <=> CoA + Retinyl palmitate (R02367, EC 2.3.1.76). Catalysed by diacylglycerol O-acyltransferase 1: TRUGW13939_06218.
  Retinol <=> Retinal. Retinol + NAD+ <=> Retinal + NADH + H+ (R02124, EC 1.1.1.1). Catalysed by S-(hydroxymethyl)glutathione dehydrogenase / alcohol dehydrogenase: TRUGW13939_03972; alcohol dehydrogenase, propanol-preferring: TRUGW13939_00412, TRUGW13939_01265, TRUGW13939_02040, TRUGW13939_02062, TRUGW13939_05312, TRUGW13939_05824, TRUGW13939_05893, TRUGW13939_06379, TRUGW13939_07510, TRUGW13939_09551, TRUGW13939_09633.
  Links Retinol and Retinyl ester. Acyl-CoA + Retinol <=> CoA + Retinyl ester (R02366, EC 2.3.1.76). Catalysed by diacylglycerol O-acyltransferase 1: TRUGW13939_06218.
  11-cis-Retinol <=> 11-cis-Retinyl palmitate. Palmitoyl-CoA + 11-cis-Retinol <=> CoA + 11-cis-Retinyl palmitate (R08381, EC 2.3.1.76). Catalysed by diacylglycerol O-acyltransferase 1: TRUGW13939_06218.
  CoA <=> Acyl-carrier protein. CoA + Apo-[acyl-carrier protein] <=> Adenosine 3',5'-bisphosphate + Acyl-carrier protein (R01625, EC 2.7.8.7, 2.7.8.-). Catalysed by holo-[acyl-carrier protein] synthase: TRUGW13939_01934; 4'-phosphopantetheinyl transferase: TRUGW13939_06238.
  Hexadecanoyl-[acp] <=> Palmitoyl-CoA. Hexadecanoyl-[acp] + CoA <=> Palmitoyl-CoA + Acyl-carrier protein (R10700, EC 2.3.1.86). Catalysed by fatty acid synthase subunit beta, fungi type: TRUGW13939_07283, TRUGW13939_10098.
  Malonyl-CoA <=> Very-long-chain 3-oxoacyl-CoA. Very-long-chain acyl-CoA + Malonyl-CoA <=> Very-long-chain 3-oxoacyl-CoA + CO2 + CoA (R10825, EC 2.3.1.199). Catalysed by fatty acid elongase 3: TRUGW13939_10209, TRUGW13939_10810.
  Acetoacetyl-CoA <=> Acetoacetate. Succinyl-CoA + Acetoacetate <=> Succinate + Acetoacetyl-CoA (R00410, EC 2.8.3.5). Catalysed by 3-oxoacid CoA-transferase: TRUGW13939_00538, TRUGW13939_10753.
  Acetoacetyl-CoA <=> Acetoacetate. ATP + Acetoacetate + CoA <=> AMP + Diphosphate + Acetoacetyl-CoA (R01357, EC 6.2.1.16). Catalysed by acetoacetyl-CoA synthetase: TRUGW13939_04434, TRUGW13939_05586, TRUGW13939_08071, TRUGW13939_10301, TRUGW13939_11364, TRUGW13939_11836.
  Acetoacetyl-CoA <=> (S)-3-Hydroxybutanoyl-CoA. (S)-3-Hydroxybutanoyl-CoA + NADP+ <=> Acetoacetyl-CoA + NADPH + H+ (R01976, EC 1.1.1.157). Catalysed by 3-hydroxybutyryl-CoA dehydrogenase: TRUGW13939_01989.
  Episterol <=> 5,7,24(28)-Ergostatrienol. Episterol + 2 Ferrocytochrome b5 + Oxygen + 2 H+ <=> 5,7,24(28)-Ergostatrienol + 2 Ferricytochrome b5 + 2 H2O (R07505). Catalysed by Delta7-sterol 5-desaturase: TRUGW13939_07266, TRUGW13939_09806.
  Carnosine <=> beta-Alanyl-N(pi)-methyl-L-histidine. S-Adenosyl-L-methionine + Carnosine <=> S-Adenosyl-L-homocysteine + beta-Alanyl-N(pi)-methyl-L-histidine (R02144, EC 2.1.1.22). Catalysed by carnosine N-methyltransferase: TRUGW13939_09089.
  3-Oxopropanoate <=> beta-Alanine. beta-Alanine + 2-Oxoglutarate <=> 3-Oxopropanoate + L-Glutamate (R00908, EC 2.6.1.19). Catalysed by 4-aminobutyrate aminotransferase / (S)-3-amino-2-methylpropionate transaminase: TRUGW13939_08044, TRUGW13939_08858.
  Methylmalonate <=> (R)-Methylmalonyl-CoA. Methylmalonate + CoA + ATP <=> (R)-Methylmalonyl-CoA + AMP + Diphosphate (R03383, EC 6.2.1.-). Catalysed by malonyl-CoA/methylmalonyl-CoA synthetase: TRUGW13939_05835, TRUGW13939_05837.
  Propanoyl-CoA <=> 2-Methylacetoacetyl-CoA. Propanoyl-CoA + Acetyl-CoA <=> CoA + 2-Methylacetoacetyl-CoA (R00927, EC 2.3.1.16). Catalysed by acetyl-CoA acyltransferase 1: TRUGW13939_02807, TRUGW13939_07718, TRUGW13939_09528, TRUGW13939_09592.
  Propanoyl-CoA <=> Enzyme N6-(S-propyldihydrolipoyl)lysine. Propanoyl-CoA + Enzyme N6-(dihydrolipoyl)lysine <=> CoA + Enzyme N6-(S-propyldihydrolipoyl)lysine (R10998, EC 2.3.1.168). Catalysed by 2-oxoisovalerate dehydrogenase E2 component (dihydrolipoyl transacylase): TRUGW13939_02908.
  L-Glutamate <=> L-Glutamine. L-Glutamine + H2O <=> L-Glutamate + Ammonia (R00256, EC 6.3.5.5). Catalysed by carbamoyl-phosphate synthase large subunit: TRUGW13939_01099; carbamoyl-phosphate synthase small subunit: TRUGW13939_08039; carbamoyl-phosphate synthase / aspartate carbamoyltransferase: TRUGW13939_00157.
  2-Oxoglutarate <=> L-Glutamate. 2 L-Glutamate + NAD+ <=> L-Glutamine + 2-Oxoglutarate + NADH + H+ (R00093, EC 1.4.1.14). Catalysed by glutamate synthase (NADH): TRUGW13939_11475.
  L-Glutamate <=> (S)-1-Pyrroline-5-carboxylate. (S)-1-Pyrroline-5-carboxylate + NAD+ + 2 H2O <=> L-Glutamate + NADH + H+ (R00707, EC 1.2.1.88). Catalysed by 1-pyrroline-5-carboxylate dehydrogenase: TRUGW13939_01366, TRUGW13939_06537.
  2-Oxoglutarate <=> L-Glutamate. L-Glutamate + NAD+ + H2O <=> 2-Oxoglutarate + Ammonia + NADH + H+ (R00243, EC 1.4.1.2). Catalysed by glutamate dehydrogenase: TRUGW13939_06062.
  Glycine + 2-Oxoglutarate <=> Glyoxylate + L-Glutamate. Glycine + H2O + Oxygen <=> Glyoxylate + Ammonia + Hydrogen peroxide (R00366, EC 1.4.3.3). Catalysed by D-amino-acid oxidase: TRUGW13939_00347, TRUGW13939_01718, TRUGW13939_02197, TRUGW13939_05182, TRUGW13939_08536, TRUGW13939_10389, TRUGW13939_10897, TRUGW13939_11803.
  Glyoxylate <=> (4R)-4-Hydroxy-2-oxoglutarate. (4R)-4-Hydroxy-2-oxoglutarate <=> Pyruvate + Glyoxylate (R00471, EC 4.1.3.16). Catalysed by 4-hydroxy-2-oxoglutarate aldolase: TRUGW13939_01370, TRUGW13939_02223, TRUGW13939_02289, TRUGW13939_03930, TRUGW13939_04239, TRUGW13939_07477, TRUGW13939_08086, TRUGW13939_08229, TRUGW13939_08539, TRUGW13939_09259, TRUGW13939_10146.
  (4R)-4-Hydroxy-2-oxoglutarate <=> L-erythro-4-Hydroxyglutamate. L-erythro-4-Hydroxyglutamate + 2-Oxoglutarate <=> (4R)-4-Hydroxy-2-oxoglutarate + L-Glutamate (R05052, EC 2.6.1.1). Catalysed by aspartate aminotransferase, cytoplasmic: TRUGW13939_01856, TRUGW13939_04169, TRUGW13939_09576; aspartate aminotransferase, mitochondrial: TRUGW13939_02743.
  L-erythro-4-Hydroxyglutamate <=> L-1-Pyrroline-3-hydroxy-5-carboxylate. L-1-Pyrroline-3-hydroxy-5-carboxylate + NAD+ + 2 H2O <=> L-erythro-4-Hydroxyglutamate + NADH + H+ (R04444, EC 1.2.1.88). Catalysed by 1-pyrroline-5-carboxylate dehydrogenase: TRUGW13939_01366, TRUGW13939_06537.
  L-erythro-4-Hydroxyglutamate <=> L-1-Pyrroline-3-hydroxy-5-carboxylate. L-1-Pyrroline-3-hydroxy-5-carboxylate + NADP+ + 2 H2O <=> L-erythro-4-Hydroxyglutamate + NADPH + H+ (R04445, EC 1.2.1.88). Catalysed by 1-pyrroline-5-carboxylate dehydrogenase: TRUGW13939_01366, TRUGW13939_06537.
  L-erythro-4-Hydroxyglutamate <=> L-4-Hydroxyglutamate semialdehyde. L-erythro-4-Hydroxyglutamate + NADH + H+ <=> L-4-Hydroxyglutamate semialdehyde + NAD+ + H2O (R05051, EC 1.2.1.88). Catalysed by 1-pyrroline-5-carboxylate dehydrogenase: TRUGW13939_01366, TRUGW13939_06537.
  L-Serine + Glyoxylate <=> Glycine + Hydroxypyruvate. L-Serine + Pyruvate <=> Hydroxypyruvate + L-Alanine (R00585, EC 2.6.1.51). Catalysed by alanine-glyoxylate transaminase / serine-glyoxylate transaminase / serine-pyruvate transaminase: TRUGW13939_03231.
  Pyridoxine <=> Pyridoxine phosphate. ATP + Pyridoxine <=> ADP + Pyridoxine phosphate (R01909, EC 2.7.1.35). Catalysed by pyridoxine kinase: TRUGW13939_00397.
  Glycine <=> L-Threonine. L-Threonine <=> Glycine + Acetaldehyde (R00751, EC 4.1.2.48). Catalysed by threonine aldolase: TRUGW13939_01625, TRUGW13939_03140, TRUGW13939_06993, TRUGW13939_08594, TRUGW13939_10062.
  alpha-Aminopropiononitrile <=> Alanine. alpha-Aminopropiononitrile + 2 H2O <=> Alanine + Ammonia (R03542, EC 3.5.5.1). Catalysed by nitrilase: TRUGW13939_02670, TRUGW13939_06602, TRUGW13939_08592.
  gamma-Amino-gamma-cyanobutanoate <=> Glutamate. gamma-Amino-gamma-cyanobutanoate + 2 H2O <=> Glutamate + Ammonia (R01887, EC 3.5.5.1). Catalysed by nitrilase: TRUGW13939_02670, TRUGW13939_06602, TRUGW13939_08592.
  Pyruvate <=> (S)-Lactate. (S)-Lactate + 2 Ferricytochrome c <=> Pyruvate + 2 Ferrocytochrome c + 2 H+ (R00196, EC 1.1.2.3). Catalysed by L-lactate dehydrogenase (cytochrome): TRUGW13939_03423, TRUGW13939_04242, TRUGW13939_07378, TRUGW13939_10894, TRUGW13939_10973.
  (S)-Lactate <=> Acetate. (S)-Lactate + Oxygen <=> Acetate + CO2 + H2O (R00319, EC 1.13.12.4). Catalysed by lactate 2-monooxygenase: TRUGW13939_07118.
  Acetate <=> Acetyl-CoA. Acetyl-CoA + H2O <=> CoA + Acetate (R00227, EC 3.1.2.1). Catalysed by acetyl-CoA hydrolase: TRUGW13939_02280.
  Acetate <=> Acetyl adenylate. ATP + Acetate <=> Diphosphate + Acetyl adenylate (R00316, EC 6.2.1.1). Catalysed by acetyl-CoA synthetase: TRUGW13939_02798.
  Acetyl adenylate <=> Acetyl-CoA. Acetyl adenylate + CoA <=> AMP + Acetyl-CoA (R00236, EC 6.2.1.1). Catalysed by acetyl-CoA synthetase: TRUGW13939_02798.
  Acetaldehyde <=> Acetate. Acetaldehyde + NAD+ + H2O <=> Acetate + NADH + H+ (R00710, EC 1.2.1.3). Catalysed by aldehyde dehydrogenase (NAD+): TRUGW13939_00190, TRUGW13939_02044, TRUGW13939_02051, TRUGW13939_04436, TRUGW13939_04594, TRUGW13939_08615, TRUGW13939_08802, TRUGW13939_09007, TRUGW13939_09390, TRUGW13939_09906, TRUGW13939_10261, TRUGW13939_11946.
  (R)-Lactate <=> Methylglyoxal. (R)-Lactate <=> Methylglyoxal + H2O (R09796, EC 4.2.1.130). Catalysed by D-lactate dehydratase: TRUGW13939_00171.
  Pyruvate <=> (R)-Lactate. (R)-Lactate + 2 Ferricytochrome c <=> Pyruvate + 2 Ferrocytochrome c + 2 H+ (R00197, EC 1.1.2.4). Catalysed by D-lactate dehydrogenase (cytochrome): TRUGW13939_02073, TRUGW13939_05093, TRUGW13939_11079.
  Acetyl phosphate <=> Acetate. Acetyl phosphate + H2O <=> Acetate + Orthophosphate (R00317, EC 3.6.1.7). Catalysed by acylphosphatase: TRUGW13939_06016.
  Pyruvate <=> Acetyl-CoA. Pyruvate + CoA + NAD+ <=> Acetyl-CoA + CO2 + NADH + H+ (R00209, EC 1.2.1.104). Catalysed by pyruvate dehydrogenase E1 component subunit alpha: TRUGW13939_06561, TRUGW13939_11437; pyruvate dehydrogenase E1 component subunit beta: TRUGW13939_07293; dihydrolipoyl dehydrogenase: TRUGW13939_01820; pyruvate dehydrogenase E2 component (dihydrolipoyllysine-residue acetyltransferase): TRUGW13939_06973.
  Pyruvate <=> (S)-Lactate. (S)-Lactate + NAD+ <=> Pyruvate + NADH + H+ (R00703, EC 1.1.1.27). Catalysed by L-lactate dehydrogenase: TRUGW13939_04860.
  Pyruvate <=> L-Cysteine. L-Cysteine + H2O <=> Hydrogen sulfide + Pyruvate + Ammonia (R00782, EC 4.4.1.1, 4.4.1.13). Catalysed by cystathionine gamma-lyase: TRUGW13939_01114; cysteine-S-conjugate beta-lyase: TRUGW13939_01949.
  L-Cystine <=> Thiocysteine. L-Cystine + H2O <=> Pyruvate + Ammonia + Thiocysteine (R02408, EC 4.4.1.1, 4.4.1.13). Catalysed by cystathionine gamma-lyase: TRUGW13939_01114; cysteine-S-conjugate beta-lyase: TRUGW13939_01949.
  L-Cysteate <=> 3-Sulfopyruvate. L-Cysteate + 2-Oxoglutarate <=> 3-Sulfopyruvate + L-Glutamate (R02433, EC 2.6.1.1). Catalysed by aspartate aminotransferase, cytoplasmic: TRUGW13939_01856, TRUGW13939_04169, TRUGW13939_09576; aspartate aminotransferase, mitochondrial: TRUGW13939_02743.
  Pyruvate <=> Mercaptopyruvate. Mercaptopyruvate + Thioredoxin <=> Hydrogen sulfide + Pyruvate + Thioredoxin disulfide (R03105, EC 2.8.1.2). Catalysed by thiosulfate/3-mercaptopyruvate sulfurtransferase: TRUGW13939_01324, TRUGW13939_02489, TRUGW13939_11734.
  3-Sulfinylpyruvate <=> 3-Sulfino-L-alanine. 3-Sulfino-L-alanine + 2-Oxoglutarate <=> 3-Sulfinylpyruvate + L-Glutamate (R02619, EC 2.6.1.1). Catalysed by aspartate aminotransferase, cytoplasmic: TRUGW13939_01856, TRUGW13939_04169, TRUGW13939_09576; aspartate aminotransferase, mitochondrial: TRUGW13939_02743.
  3-Sulfino-L-alanine <=> L-Cysteine. L-Cysteine + Oxygen <=> 3-Sulfino-L-alanine (R00893, EC 1.13.11.20). Catalysed by cysteine dioxygenase: TRUGW13939_05343.
  L-Cysteine + [Enzyme]-cysteine <=> [Enzyme]-S-sulfanylcysteine. [Enzyme]-cysteine + L-Cysteine <=> [Enzyme]-S-sulfanylcysteine + L-Alanine (R07460, EC 2.8.1.7). Catalysed by cysteine desulfurase: TRUGW13939_04062.
  3-Sulfino-L-alanine <=> Hypotaurine. 3-Sulfino-L-alanine <=> Hypotaurine + CO2 (R02466, EC 4.1.1.15). Catalysed by glutamate decarboxylase: TRUGW13939_03867, TRUGW13939_06600, TRUGW13939_07138.
  Taurine <=> L-Cysteate. L-Cysteate <=> Taurine + CO2 (R01682, EC 4.1.1.15). Catalysed by glutamate decarboxylase: TRUGW13939_03867, TRUGW13939_06600, TRUGW13939_07138.
  Hypotaurine <=> Taurine. Hypotaurine + NADPH + H+ + Oxygen <=> Taurine + NADP+ + H2O (R12959, EC 1.8.1.-). Catalysed by dimethylaniline monooxygenase (N-oxide forming) / hypotaurine monooxygenase: TRUGW13939_04215.
  Pyruvate <=> (R)-Lactate. Pyruvate + (R)-2-Hydroxyglutarate <=> (R)-Lactate + 2-Oxoglutarate (R11593, EC 1.1.99.40). Catalysed by (R)-2-hydroxyglutarate---pyruvate transhydrogenase: TRUGW13939_08504.
  Mercaptopyruvate <=> L-Cysteine. L-Cysteine + 2-Oxoglutarate <=> Mercaptopyruvate + Glutamate (R00896, EC 2.6.1.1). Catalysed by aspartate aminotransferase, cytoplasmic: TRUGW13939_01856, TRUGW13939_04169, TRUGW13939_09576; aspartate aminotransferase, mitochondrial: TRUGW13939_02743.
  Phosphoenolpyruvate <=> Pyruvate. Nucleoside triphosphate + Pyruvate <=> NDP + Phosphoenolpyruvate (R02320, EC 2.7.1.40). Catalysed by pyruvate kinase: TRUGW13939_00849.
  Glyoxylate <=> Glycolate. Glycolate + NAD+ <=> Glyoxylate + NADH + H+ (R00717, EC 1.1.1.26). Catalysed by glyoxylate reductase: TRUGW13939_09172.
  2-Oxoglutarate <=> Succinyl-CoA. 2-Oxoglutarate + CoA + NAD+ <=> Succinyl-CoA + CO2 + NADH + H+ (R08549, EC 1.2.1.105). Catalysed by 2-oxoglutarate dehydrogenase E1 component: TRUGW13939_02867; dihydrolipoyl dehydrogenase: TRUGW13939_01820; 2-oxoglutarate dehydrogenase E2 component (dihydrolipoamide succinyltransferase): TRUGW13939_11575.
  trans,trans-Farnesyl diphosphate <=> Squalene. 2 trans,trans-Farnesyl diphosphate + NADPH + H+ <=> Squalene + 2 Diphosphate + NADP+ (R06223, EC 2.5.1.21). Catalysed by farnesyl-diphosphate farnesyltransferase: TRUGW13939_11746.
  Lanosterol <=> 4,4-Dimethyl-5alpha-cholesta-8,14,24-trien-3beta-ol. Lanosterol + 6 Reduced ferredoxin + 6 H+ + 3 Oxygen <=> 4,4-Dimethyl-5alpha-cholesta-8,14,24-trien-3beta-ol + Formate + 6 Oxidized ferredoxin + 4 H2O (R12323, EC 1.14.15.36). Catalysed by sterol 14alpha-demethylase: TRUGW13939_11895.
  Zymosterol <=> 5alpha-Cholesta-7,24-dien-3beta-ol (R04804, EC 5.3.3.5). Catalysed by cholestenol Delta-isomerase: TRUGW13939_09076.
  Succinate semialdehyde <=> 2,4-Dihydroxyhept-2-enedioate. Succinate semialdehyde + Pyruvate <=> 2,4-Dihydroxyhept-2-enedioate (R01647, EC 4.1.2.52). Catalysed by 4-hydroxy-2-oxoheptanedioate aldolase: TRUGW13939_00249, TRUGW13939_07212, TRUGW13939_09009, TRUGW13939_11928.
  2-Methylpropanoyl-CoA <=> 2-Methylprop-2-enoyl-CoA. 2-Methylpropanoyl-CoA + Acceptor <=> 2-Methylprop-2-enoyl-CoA + Reduced acceptor (R02661, EC 1.3.8.5, 1.3.8.7). Catalysed by acyl-CoA dehydrogenase: TRUGW13939_06437, TRUGW13939_08065, TRUGW13939_09900; short-chain 2-methylacyl-CoA dehydrogenase: TRUGW13939_09058.
  2-Methylprop-2-enoyl-CoA <=> (S)-3-Hydroxyisobutyryl-CoA. 2-Methylprop-2-enoyl-CoA + H2O <=> (S)-3-Hydroxyisobutyryl-CoA (R04224, EC 4.2.1.17). Catalysed by enoyl-CoA hydratase: TRUGW13939_07816.
  (S)-3-Hydroxyisobutyryl-CoA <=> (S)-3-Hydroxyisobutyrate. (S)-3-Hydroxyisobutyryl-CoA + H2O <=> CoA + (S)-3-Hydroxyisobutyrate (R05064, EC 3.1.2.4). Catalysed by 3-hydroxyisobutyryl-CoA hydrolase: TRUGW13939_05521.
